Reactions with no subsystem in Citrobacter koseri (metagenomic species pangenome msp_1432) (part 2 of 2)
Subsystem of Gut microbiome atlas model msp_1432, a genome-scale metabolic model of Citrobacter koseri (metagenomic species pangenome msp_1432). It holds 212 reactions.

- fa11coa + 1-isoheptadecanoyl-sn-glycerol 3-phosphate -> CoA + 1,2-diisoheptadecanoyl-sn-glycerol 3-phosphate in the cytosol. isoheptadecanoyl-1-acylglycerol-3-phosphate O-acyltransferase (EC 2.3.1.51), no gene assigned.
- NADH + H+ + Ketone -> NAD + Secondary alcohol in the cytosol. Secondary_alcohol:NAD+ oxidoreductase (EC 1.1.1.1), no gene assigned.
- H2O + Triglyceride -> Carboxylic acid + H+ + 1,2-Diacyl-sn-glycerol in the cytosol. triacylglycerol acylhydrolase (EC 3.1.1.3, 3.1.1.34, 3.1.1.79), no gene assigned.
- H2O + 1,2-Diacyl-sn-glycerol -> Carboxylic acid + H+ + 2-Glyceride in the cytosol. 1,2-Diacyl-sn-glycerol acylhydrolase (EC 3.1.1.3), no gene assigned.
- NADH + H+ + trans-2,3-Dehydroacyl-[acyl-carrier protein] -> NAD + Acyl-[acyl-carrier protein] in the cytosol. acyl-[acyl-carrier-protein]:NAD+ oxidoreductase (EC 1.3.1.9), no gene assigned.
- NADPH + H+ + trans-2,3-Dehydroacyl-[acyl-carrier protein] -> NADP + Acyl-[acyl-carrier protein] in the cytosol. Acyl-[acyl-carrier protein]:NADP+ oxidoreductase (A-specific) (EC 1.3.1.10, 1.3.1.39), no gene assigned.
- UDP-N-acetylglucosamine + 1-Phosphatidyl-myo-inositol <-> UDP + N-Acetyl-D-glucosaminylphosphatidylinositol in the cytosol. UDP-N-acetyl-D-glucosamine:phosphatidylinositol (EC 2.4.1.198), no gene assigned.
- H2O + alpha-L-Fucoside -> Alcohol + L-Fucose in the cytosol. alpha-L-fucoside fucohydrolase (EC 3.2.1.51), no gene assigned.
- H2O + Alcohol + R-S-S-R -> 2 RSH + ROOH in the cytosol. thiol-containing-reductant:hydroperoxide oxidoreductase (EC 1.11.1.15), no gene assigned.
- 2 RSH + ROOH <-> H2O + ROH + R-S-S-R in the cytosol. thiol-containing-reductant:hydroperoxide oxidoreductase (EC 1.11.1.15), no gene assigned.
- 5-10-Methylenetetrahydrofolate + FADH2 + tRNA UpsiC -> FAD + Tetrahydrofolate + tRNA TpsiC in the cytosol. 5,10-Methylenetetrahydrofolate:tRNA-UpsiC (EC 2.1.1.74), no gene assigned.
- Base Q + tRNA guanine -> H+ + Guanine + tRNA queuine in the cytosol. tRNA-guanine:queuine tRNA-ribosyltransferase (EC 2.4.2.29), no gene assigned.
- GDP-L-fucose + beta-D-Galactosyl-R <-> GDP + alpha-L-Fucosyl-1,2-beta-D-galactosyl-R in the cytosol. GDP-L-fucose:beta-D-galactosyl-R 2-fucosyltransferase (EC 2.4.1.69), no gene assigned.
- H2O + N-Substituted aminoacyl-tRNA -> H+ + tRNA + N-Substituted amino acid in the cytosol. Aminoacyl-tRNA aminoacylhydrolase (EC 3.1.1.29), no gene assigned.
- Ribonucleoside triphosphate + trdrd -> H2O + 2'-Deoxyribonucleoside triphosphate + trdox in the cytosol. 2'-Deoxyribonucleoside triphosphate:oxydized-thioredoxin (EC 1.17.4.2), no gene assigned.
- S-Adenosyl-L-methionine + Dihydroflavodoxin + [Formate C-acetyltransferase]-glycine <-> L-Methionine + 5'-Deoxyadenosine + Flavodoxin semiquinone + [Formate C-acetyltransferase]-glycin-2-yl radical in the cytosol. Formate acetyltransferase-glycine (EC 1.97.1.4), no gene assigned.
- cis-3-Chloro-2-propene-1-ol -> 2 H+ + cis-3-Chloroallyl aldehyde in the cytosol. rxn06889 (EC 1.1.1.1), no gene assigned.
- 2 H+ + O2- + Reduced rubredoxin <-> H2O2 + Oxidized rubredoxin in the cytosol. rubredoxin:superoxide oxidoreductase (EC 1.15.1.2), no gene assigned.
- Maltose + Maltohexaose <-> D-Glucose + Maltoheptaose in the cytosol. Amylomaltase (maltohexaose) (EC 2.4.1.25), no gene assigned.
- ATP + D-Glucose -> ADP + beta-D-Glucose 6-phosphate in the cytosol. Glucokinase (EC 2.7.1.2), no gene assigned.
- NADH + H+ + trans-3-cis-5-dodecenoyl-[acyl-carrier protein] -> NAD + cis-dodec-5-enoyl-[acyl-carrier protein] in the cytosol. enoyl-[acyl-carrier-protein] reductase (NADH) (n-C12:1) (EC 1.3.1.9), no gene assigned.
- NADPH + H+ + trans-3-cis-5-dodecenoyl-[acyl-carrier protein] -> NADP + cis-dodec-5-enoyl-[acyl-carrier protein] in the cytosol. enoyl-[acyl-carrier-protein] reductase (NADPH) (n-C12:1) (EC 1.3.1.10), no gene assigned.
- NADH + H+ + trans-3-cis-7-myristoleoyl-[acyl-carrier protein] -> NAD + Tetradecenoyl-ACP in the cytosol. enoyl-[acyl-carrier-protein] reductase (NADH) (n-C14:1) (EC 1.3.1.9), no gene assigned.
- Tetradecenoyl-ACP + 1-tetradec-7-enoyl-sn-glycerol 3-phosphate <-> ACP + 1,2-ditetradec-7-enoyl-sn-glycerol 3-phosphate in the cytosol. 1-tetradec-7-enoyl-sn-glycerol 3-phosphate O-acyltransferase (n-C14:1) (EC 2.3.1.51), no gene assigned.
- Octadecenoyl-ACP + 1-octadec-11-enoyl-sn-glycerol 3-phosphate <-> ACP + 1,2-dioctadec-11-enoyl-sn-glycerol 3-phosphate in the cytosol. 1-octadec-7-enoyl-sn-glycerol 3-phosphate O-acyltransferase (n-C18:1) (EC 2.3.1.51), no gene assigned.
- Glycerol-3-phosphate + Tetradecenoyl-ACP <-> ACP + 1-tetradec-7-enoyl-sn-glycerol 3-phosphate in the cytosol. glycerol-3-phosphate acyltransferase (C14:1) (EC 2.3.1.15), no gene assigned.
- Glycerol-3-phosphate + Octadecenoyl-ACP <-> ACP + 1-octadec-11-enoyl-sn-glycerol 3-phosphate in the cytosol. glycerol-3-phosphate acyltransferase (C18:1) (EC 2.3.1.15), no gene assigned.
- NADPH + H+ + trans-3-cis-7-myristoleoyl-[acyl-carrier protein] -> NADP + Tetradecenoyl-ACP in the cytosol. enoyl-[acyl-carrier-protein] reductase (NADPH) (n-C14:1) (EC 1.3.1.10), no gene assigned.
- NADH + H+ + trans-3-cis-9-palmitoleoyl-[acyl-carrier protein] -> NAD + Hexadecenoyl-ACP in the cytosol. enoyl-[acyl-carrier-protein] reductase (NADH) (n-C16:1) (EC 1.3.1.9), no gene assigned.
- Hexadecenoyl-ACP + 1-hexadec-9-enoyl-sn-glycerol 3-phosphate -> ACP + 1,2-dihexadec-9-enoyl-sn-glycerol 3-phosphate in the cytosol. 1-hexadec-7-enoyl-sn-glycerol 3-phosphate O-acyltransferase (n-C16:1) (EC 2.3.1.51), no gene assigned.
- Glycerol-3-phosphate + Hexadecenoyl-ACP -> ACP + 1-hexadec-9-enoyl-sn-glycerol 3-phosphate in the cytosol. glycerol-3-phosphate acyltransferase (C16:1) (EC 2.3.1.15), no gene assigned.
- NADPH + H+ + trans-3-cis-9-palmitoleoyl-[acyl-carrier protein] -> NADP + Hexadecenoyl-ACP in the cytosol. enoyl-[acyl-carrier-protein] reductase (NADPH) (n-C16:1) (EC 1.3.1.10), no gene assigned.
- NADH + H+ + trans-octadec-2-enoyl-[acyl-carrier protein] -> NAD + Octadecanoyl-ACP in the cytosol. enoyl-[acyl-carrier-protein] reductase (NADH) (n-C18:0) (EC 1.3.1.9), no gene assigned.
- Octadecanoyl-ACP + 1-octadecanoyl-sn-glycerol 3-phosphate -> ACP + 1,2-dioctadecanoyl-sn-glycerol 3-phosphate in the cytosol. 1-octadecanoyl-sn-glycerol 3-phosphate O-acyltransferase (n-C18:0) (EC 2.3.1.51), no gene assigned.
- Glycerol-3-phosphate + Octadecanoyl-ACP -> ACP + 1-octadecanoyl-sn-glycerol 3-phosphate in the cytosol. glycerol-3-phosphate acyltransferase (C18:0) (EC 2.3.1.15), no gene assigned.
- strcoa + 1-octadecanoyl-sn-glycerol 3-phosphate -> CoA + 1,2-dioctadecanoyl-sn-glycerol 3-phosphate in the cytosol. stearoyl-1-acylglycerol-3-phosphate O-acyltransferase (EC 2.3.1.51), no gene assigned.
- NADPH + H+ + trans-octadec-2-enoyl-[acyl-carrier protein] -> NADP + Octadecanoyl-ACP in the cytosol. enoyl-[acyl-carrier-protein] reductase (NADPH) (n-C18:0) (EC 1.3.1.10), no gene assigned.
- NADH + H+ + trans-3-cis-11-vacceoyl-[acyl-carrier protein] -> NAD + Octadecenoyl-ACP in the cytosol. enoyl-[acyl-carrier-protein] reductase (NADH) (n-C18:1) (EC 1.3.1.9), no gene assigned.
- NADPH + H+ + trans-3-cis-11-vacceoyl-[acyl-carrier protein] -> NADP + Octadecenoyl-ACP in the cytosol. enoyl-[acyl-carrier-protein] reductase (NADPH) (n-C18:1) (EC 1.3.1.10), no gene assigned.
- ATP + CoA + H+ + Decanoate -> PPi + AMP + Decanoyl-CoA in the cytosol. fatty-acid-CoA ligase (decanoate transport via vectoral Co-A coupling) (EC 6.2.1.3), no gene assigned.
- ATP + CoA + H+ + ddca -> PPi + AMP + Lauroyl-CoA in the cytosol. fatty-acid-CoA ligase (dodecanoate transport via vectoral Co-A coupling) (EC 6.2.1.3), no gene assigned.
- ATP + CoA + H+ + tetradecenoate -> PPi + AMP + Tetradecenoyl-CoA in the cytosol. fatty-acid-CoA ligase (tetradecenoate transport via vectoral Co-A coupling) (EC 6.2.1.3), no gene assigned.
- ATP + CoA + H+ + hexadecenoate -> PPi + AMP + Hexadecenoyl-CoA in the cytosol. fatty-acid-CoA ligase (hexadecenoate transport via vectoral Co-A coupling) (EC 6.2.1.3), no gene assigned.
- ATP + CoA + H+ + ocdca -> PPi + AMP + strcoa in the cytosol. fatty-acid-CoA ligase (octadecanoate transport via vectoral Co-A coupling) (EC 6.2.1.3), no gene assigned.
- ATP + CoA + H+ + octadecenoate -> PPi + AMP + Octadecenoyl-CoA in the cytosol. fatty-acid-CoA ligase (octadecenoate transport via vectoral Co-A coupling) (EC 6.2.1.3), no gene assigned.
- ATP + CoA + H+ + Hexanoate -> PPi + AMP + Hexanoyl-CoA in the cytosol. fatty-acid-CoA ligase (hexanoate transport via vectoral Co-A coupling) (EC 6.2.1.3), no gene assigned.
- ATP + CoA + H+ + octanoate -> PPi + AMP + Octanoyl-CoA in the cytosol. fatty-acid-CoA ligase (octanoate transport via vectoral Co-A coupling) (EC 6.2.1.3), no gene assigned.
- Glycerol-3-phosphate + Dodecanoyl-ACP -> ACP + 1-dodecanoyl-sn-glycerol 3-phosphate in the cytosol. glycerol-3-phosphate acyltransferase (C12:0) (EC 2.3.1.15), no gene assigned.
- Dodecanoyl-ACP + 1-dodecanoyl-sn-glycerol 3-phosphate -> ACP + 1,2-didodecanoyl-sn-glycerol 3-phosphate in the cytosol. 1-tetradecanoyl-sn-glycerol 3-phosphate O-acyltransferase (n-C12:0) (EC 2.3.1.51), no gene assigned.
- Glycerol-3-phosphate + Myristoyl-ACP -> ACP + 1-tetradecanoyl-sn-glycerol 3-phosphate in the cytosol. glycerol-3-phosphate acyltransferase (C14:0) (EC 2.3.1.15), no gene assigned.
- Myristoyl-ACP + 1-tetradecanoyl-sn-glycerol 3-phosphate -> ACP + 1,2-ditetradecanoyl-sn-glycerol 3-phosphate in the cytosol. 1-tetradecanoyl-sn-glycerol 3-phosphate O-acyltransferase (n-C14:0) (EC 2.3.1.51), no gene assigned.
- Myristoyl-CoA + 1-tetradecanoyl-sn-glycerol 3-phosphate -> CoA + 1,2-ditetradecanoyl-sn-glycerol 3-phosphate in the cytosol. myristoyl-1-acylglycerol-3-phosphate O-acyltransferase (EC 2.3.1.51), no gene assigned.
- Glycerol-3-phosphate + Palmitoyl-ACP -> ACP + 1-hexadecanoyl-sn-glycerol 3-phosphate in the cytosol. glycerol-3-phosphate acyltransferase (C16:0) (EC 2.3.1.15), no gene assigned.
- Palmitoyl-ACP + 1-hexadecanoyl-sn-glycerol 3-phosphate -> ACP + 1,2-dihexadecanoyl-sn-glycerol 3-phosphate in the cytosol. 1-hexadecanoyl-sn-glycerol 3-phosphate O-acyltransferase (n-C16:0) (EC 2.3.1.51), no gene assigned.
- Palmitoyl-CoA + 1-hexadecanoyl-sn-glycerol 3-phosphate -> CoA + 1,2-dihexadecanoyl-sn-glycerol 3-phosphate in the cytosol. palmitoyl-1-acylglycerol-3-phosphate O-acyltransferase (EC 2.3.1.51), no gene assigned.
- ATP + L-Lysine + H+ + tRNA(Lys) -> PPi + AMP + L-Lysine-tRNA (Lys) in the cytosol. Lysyl-tRNA synthetase (EC 6.1.1.6), no gene assigned.
- H2O + two disacharide linked murein units, pentapeptide crosslinked tetrapeptide (A2pm->D-ala) (middle of chain) <-> Ala-Ala + two disacharide linked murein units, tripeptide crosslinked tetrapeptide (A2pm->D-ala) (middle of chain) in the cytosol. murein L,D-carboxypeptidase (murein5px4p) (periplasm) (EC 3.4.17.13), no gene assigned.
- H2O + two linked disacharide pentapeptide murein units (uncrosslinked, middle of chain) <-> Ala-Ala + two linked disacharide pentapeptide and tripeptide murein units (uncrosslinked, middle of chain) in the cytosol. murein L,D-carboxypeptidase (murein5p5p) (periplasm) (EC 3.4.17.13), no gene assigned.
- H2O + two disacharide linked murein units, pentapeptide corsslinked tripeptide (A2pm->A2pm) (middle of chain) <-> Ala-Ala + two disacharide linked murein units, tripeptide crosslinked tripeptide (A2pm->A2pm) (middle of chain) in the cytosol. murein L,D-carboxypeptidase (murein5px3p) (periplasm) (EC 3.4.17.13), no gene assigned.
- H2O + dIMP -> Phosphate + H+ + Deoxyinosine in the cytosol. 5'-nucleotidase (dIMP) (EC 3.1.3.5), no gene assigned.
- H2O + GTP -> H+ + Guanosine + Triphosphate in the cytosol. Nucleoside triphosphate tripolyhydrolase (EC 3.1.5.1), no gene assigned.
- Amylose <-> Glycogen in the cytosol. 1,4-alpha-glucan branching enzyme (EC 2.4.1.18), no gene assigned.
- Phosphate + H+ + Glycogen <-> Glucose-1-phosphate + glycogen(n-1) in the cytosol. cpd00155 phosphorylase (EC 2.4.1.1), no gene assigned.
- Phosphate + H+ + branching glycogen <-> Glucose-1-phosphate + glycogen(n-1)branch in the cytosol. glycogen phosphorylase (EC 2.4.1.1), no gene assigned.
- UDP-glucose + glycogen(n-1) <-> UDP + Glycogen in the cytosol. glycogen synthase (UDPGlc) (EC 2.4.1.11), no gene assigned.
- Glycogen <-> branching glycogen in the cytosol. 1,4-alpha-glucan branching enzyme (glycogen -> bglycogen) (EC 2.4.1.18), no gene assigned.
- ATP + CoA + H+ + hexacosanoate -> PPi + AMP + Hexacosanoyl-CoA in the cytosol. fatty-acid--CoA ligase (n-C26:0), peroxisomal (EC 6.2.1.3), no gene assigned.
- ATP + CoA + H+ + tetracosanoate -> PPi + AMP + Lignoceroyl-CoA in the cytosol. fatty-acid--CoA ligase (n-C24:0), peroxisomal (EC 6.2.1.3), no gene assigned.
- ATP + CoA + H+ + octadecynoate -> PPi + AMP + Octadecynoyl-CoA in the cytosol. fatty-acid--CoA ligase (octadecynoate) (EC 6.2.1.3), no gene assigned.
- NADH + H+ + Ubiquinone-6 -> NAD + Ubiquinol-6 in the cytosol. NADH dehydrogenase, mitochondrial (EC 1.6.99.3), no gene assigned.
- 2 S-Adenosyl-L-methionine + UroporphyrinogenIII <-> 2 S-Adenosyl-homocysteine + 4 H+ + Sirohydrochlorin in the cytosol. uroporphyrinogen methyltransferase (EC 2.1.1.107), no gene assigned.
- Fe2+ + Sirohydrochlorin <-> 2 H+ + Siroheme in the cytosol. sirohydrochlorin ferrochelatase, no gene assigned.
- AIR -> Phosphate + Glycolaldehyde + Toxopyrimidine in the cytosol. 4-amino-5-hydroxymethyl-2-methylpyrimidine synthetase, no gene assigned.
- Starch <-> Dextrin in the cytosol. alpha-amylase (EC 3.2.1.1), no gene assigned.
- ATP + CoA + Fatty acid (Iso-C16:1) -> PPi + AMP + Iso-C16:1 CoA in the cytosol. fatty-acid--CoA ligase (Iso-C16:1) (EC 6.2.1.3), no gene assigned.
- ATP + CoA + Fatty acid (Anteiso-C17:1) -> PPi + AMP + Anteiso-C17:1 CoA in the cytosol. fatty-acid--CoA ligase (anteiso-C17:1) (EC 6.2.1.3), no gene assigned.
- ATP + CoA + Fatty acid (Iso-C17:1) -> PPi + AMP + Iso-C17:1 CoA in the cytosol. fatty-acid--CoA ligase (Iso-C17:1) (EC 6.2.1.3), no gene assigned.
- NAD + TTP -> NADP + dTDP in the cytosol. NAD kinase (dTTP) (EC 2.7.1.23), no gene assigned.
- 45 CDPglycerol + N-Acetyl-beta-D-mannosaminyl-1,4-N-acetyl-D- glucosaminyldiphosphoundecaprenol -> 45 CMP + Prenol-45n teichoic acid in the cytosol. CDP-glycerol:poly(glycerophosphate) glycerophosphotransferase (EC 2.7.8.12), no gene assigned.
- Prenol-45n teichoic acid + Peptidoglycan polymer (n-1 subunits) -> Undecaprenylphosphate + glycerol teichoic acid (n=45), linked, unsubstituted in the cytosol. Teichoic acid (unsubstituted) export (EC 3.6.3.40), no gene assigned.
- Undecaprenylphosphate + UDP-N-acetylmuramoyl-L-alanyl-D-glutamyl-L-lysyl-D-alanyl-D-alanine <-> UMP + N-acetylmuramoyl-L-alanyl-D-glutamyl-L-lysyl-D-alanyl-D-alanine-diphosphoundecaprenol in the cytosol. UDPMurAc(oyl-L-Ala-D-gamma-Glu-L-Lys-D-Ala-D-Ala):undecaprenyl- (EC 2.7.8.13), no gene assigned.
- Prenol-45n teichoic acid-alanine substituted + Peptidoglycan polymer (n-1 subunits) -> Undecaprenylphosphate + glycerol teichoic acid (n=45), linked, D-ala substituted in the cytosol. Teichoic acid (D-alanine substituted) export (EC 3.6.3.40), no gene assigned.
- Glycerol-3-phosphate + Palmitoyl-CoA -> CoA + 1-hexadecanoyl-sn-glycerol 3-phosphate in the cytosol. palmitoyl-glycerol-3-phosphate O-acyltransferase (EC 2.3.1.15), no gene assigned.
- Glycerol-3-phosphate + Myristoyl-CoA -> CoA + 1-tetradecanoyl-sn-glycerol 3-phosphate in the cytosol. myristoyl-glycerol-3-phosphate O-acyltransferase (EC 2.3.1.15), no gene assigned.
- 24 CDPglycerol + Diglucosyl-1,2 dipalmitoylglycerol -> 24 CMP + Palmitoyllipoteichoic acid (n=24), linked, unsubstituted in the cytosol. palmitoyl-lipoteichoic acid synthesis (n=24), linked, unsubstituted (EC 2.7.8.12), no gene assigned.
- 24 CDPglycerol + Diglucosyl-1,2 dimyristoylglycerol -> 24 CMP + Myristoyllipoteichoic acid (n=24), linked, unsubstituted in the cytosol. myristoyl-lipoteichoic acid synthesis (n=24), linked, unsubstituted (EC 2.7.8.12), no gene assigned.
- 24 CDPglycerol + Diglucosyl-1,2 distearoylglycerol -> 24 CMP + Stearoyllipoteichoic acid (n=24), linked, unsubstituted in the cytosol. stearoyl-lipoteichoic acid synthesis (n=24), linked, unsubstituted (EC 2.7.8.12), no gene assigned.
- 24 CDPglycerol + Diglucosyl-1,2 diisoheptadecanoylglycerol -> 24 CMP + Isoheptadecanoyllipoteichoic acid (n=24), linked, unsubstituted in the cytosol. isoheptadecanoyl-lipoteichoic acid synthesis (n=24), linked, unsubstituted (EC 2.7.8.12), no gene assigned.
- 24 CDPglycerol + Diglucosyl-1,2 dianteisoheptadecanoylglycerol -> 24 CMP + Anteisoheptadecanoyllipoteichoic acid (n=24), linked, unsubstituted in the cytosol. anteisoheptadecanoyl-lipoteichoic acid synthesis (n=24), linked, unsubstituted (EC 2.7.8.12), no gene assigned.
- 24 CDPglycerol + Diglucosyl-1,2 diisotetradecanoylglycerol -> 24 CMP + Isotetradecanoyllipoteichoic acid (n=24), linked, unsubstituted in the cytosol. isotetradecanoyl-lipoteichoic acid synthesis (n=24), linked, unsubstituted (EC 2.7.8.12), no gene assigned.
- 24 CDPglycerol + Diglucosyl-1,2 diisopentadecanoylglycerol -> 24 CMP + Isopentadecanoyllipoteichoic acid (n=24), linked, unsubstituted in the cytosol. isopentadecanoyl-lipoteichoic acid synthesis (n=24), linked, unsubstituted (EC 2.7.8.12), no gene assigned.
- 24 CDPglycerol + Diglucosyl-1,2 dianteisopentadecanoylglycerol -> 24 CMP + Anteisopentadecanoyllipoteichoic acid (n=24), linked, unsubstituted in the cytosol. anteisopentadecanoyl-lipoteichoic acid synthesis (n=24), linked, unsubstituted (EC 2.7.8.12), no gene assigned.
- 24 CDPglycerol + Diglucosyl-1,2 diisohexadecanoylglycerol -> 24 CMP + Isohexadecanoyllipoteichoic acid (n=24), linked, unsubstituted in the cytosol. isohexadecanoyl-lipoteichoic acid synthesis (n=24), linked, unsubstituted (EC 2.7.8.12), no gene assigned.
- ATP + CoA + H+ + fa1 -> PPi + AMP + Iso-C14:0 CoA in the cytosol. fatty-acid--CoA ligase (Iso-C14:0) (EC 6.2.1.3), no gene assigned.
- ATP + CoA + H+ + fa4 -> PPi + AMP + Anteiso-C15:0 CoA in the cytosol. fatty-acid--CoA ligase (anteiso-C15:0) (EC 6.2.1.3), no gene assigned.
- ATP + CoA + H+ + fa3 -> PPi + AMP + Iso-C15:0 CoA in the cytosol. fatty-acid--CoA ligase (Iso-C15:0) (EC 6.2.1.3), no gene assigned.
- ATP + CoA + H+ + fa6 -> PPi + AMP + Iso-C16:0 CoA in the cytosol. fatty-acid--CoA ligase (Iso-C16:0) (EC 6.2.1.3), no gene assigned.
- ATP + CoA + H+ + fa12 -> PPi + AMP + Anteiso-C17:0 CoA in the cytosol. fatty-acid--CoA ligase (anteiso-C17:0) (EC 6.2.1.3), no gene assigned.
- ATP + CoA + H+ + fa11 -> PPi + AMP + Iso-C17:0 CoA in the cytosol. fatty-acid--CoA ligase (Iso-C17:0) (EC 6.2.1.3), no gene assigned.
- S-Adenosyl-L-methionine + tRNA guanine -> S-Adenosyl-homocysteine + H+ + tRNA containing N1-methylguanine in the cytosol. S-Adenosyl-L-methionine:tRNA (guanine-N1-)-methyltransferase (EC 2.1.1.31), no gene assigned.
- S-Adenosyl-L-methionine + tRNA guanine -> S-Adenosyl-homocysteine + tRNA containing N7-methylguanine in the cytosol. S-Adenosyl-L-methionine:tRNA (guanine-N7-)-methyltransferase (EC 2.1.1.33), no gene assigned.
- Fe2+ + Protoporphyrin <-> Heme + 2 H+ in the cytosol. ferrochelatase, no gene assigned.
- NADH + H+ + methylmenaquinone 7 -> NAD + methymenaquinol 7 in the cytosol. NADH dehydrogenase (methylmenaquinone7 & no proton) (EC 1.6.99.3), no gene assigned.
- 2 Undecaprenyl-diphospho-N-acetylmuramoyl--N-acetylglucosamine-L-ala-D-glu-meso-2-6-diaminopimeloyl-D-ala-D-ala -> 2 H+ + 2 Bactoprenyl diphosphate + two linked disacharide pentapeptide murein units (uncrosslinked, middle of chain) in the cytosol. Peptidoglycan subunit synthesis, no gene assigned.
- ATP + tRNA uridine + C15812 <-> PPi + AMP + C15811 + tRNA containing s2U in the cytosol. [enzyme]-S-sulfanylcysteine:tRNA-uridine sulfurtransferase(ATP-hydrolysing) (EC 2.8.1.4), no gene assigned.
- AMP + Cytochrome c3+ + Selenite -> 2 H+ + Cytochrome c2+ + Adenylylselenate in the cytosol. AMP,sulfite:(acceptor) oxidoreductase (EC 1.8.99.2), no gene assigned.
- 2 Cytochrome c2+ + Adenylylselenate -> AMP + 2 Cytochrome c3+ + Selenite in the cytosol. AMP,sulfite:(acceptor) oxidoreductase (EC 1.8.99.2), no gene assigned.
- ATP + Protein tyrosine -> ADP + Protein tyrosine phosphate in the cytosol. ATP:[protein]-L-tyrosine O-phosphotransferase (receptor-type) (EC 2.7.10.1, 2.7.10.2, 2.7.12.1, 2.7.12.2), no gene assigned.
- H2O + Protein tyrosine phosphate -> Phosphate + H+ + Protein tyrosine in the cytosol. Protein-tyrosine-phosphate phosphohydrolase (EC 3.1.3.48), no gene assigned.